One subsystem of Path2Models BMID000000140389, a genome-scale metabolic model of Brucella suis VBI22: 4 reactions and 2 genes.
The model assigns no subsystems; reactions are grouped by the KEGG pathway of their KEGG reaction, so a group may be only a fragment of its pathway. Arrows are two-way because the pipeline did not curate directions.

reaction | equation | compartment | EC | gene rule | PMID
protein N6-(octanoyl)lysine:sulfur sulfurtransferase | 2 5'-deoxyadenosine + 2 L-methionine zwitterion + a [lipoyl-carrier protein] N6-lipoyl-L-lysine <-> 2 S-adenosyl-L-methionine + Protein N6-(octanoyl)lysine + 2 a sulfur acceptor | intracellular | 2.8.1.8 | BSVBI22_A1120 | -
octanoyl-[acp]:protein N6-octanoyltransferase | apoprotein + octanoyl-[acyl-carrier protein] <-> Protein N6-(octanoyl)lysine + holo-[acyl-carrier protein] | intracellular | 2.3.1.181 | BSVBI22_B0583 | -
lipoyl-[acp]:protein N6-lipoyltransferase | holo-[acyl-carrier protein] + a [lipoyl-carrier protein] N6-lipoyl-L-lysine <-> Lipoyl-[acp] + apoprotein | intracellular | 2.3.1.181 | BSVBI22_B0583 | -
octanoyl-[acp]:sulfur sulfurtransferase | 2 5'-deoxyadenosine + 2 L-methionine zwitterion + Lipoyl-[acp] <-> 2 S-adenosyl-L-methionine + 2 a sulfur acceptor + octanoyl-[acyl-carrier protein] | intracellular | 2.8.1.8 | BSVBI22_A1120 | -

Subsystem: Lipoic acid metabolism